One subsystem of Generated by homology with MetaCyc database (JunGeng/Microbiota-D3), a genome-scale metabolic model of an organism or community that the file does not name: 7 reactions and 14 genes.

1. butanol dehydrogenase;butyraldehyde reductase
   butan-1-ol + NAD+ <=> butan-1-al + NADH + H+  (system)
   Genes: WP_003500615.1 or WP_044911298.1
   Rhea 33199; KEGG R03544

2. butanal dehydrogenase, EC 1.2.1.57
   butan-1-al + CoA + NAD(P)+ <=> butanoyl-CoA + NADH-P-OR-NOP + H+  (system)
   Genes: WP_003500615.1
   Rhea 22975, 22971; KEGG R01173

3. butyryl-CoA dehydrogenase;butanoyl-CoA dehydrogenase, EC 1.3.8.1
   butanoyl-CoA + ETF-Oxidized + H+ <=> crotonyl-CoA + ETF-Reduced  (system)
   Genes: WP_003501471.1 or WP_003502767.1 or WP_003502788.1
   Evidence: PMID 13130521, 13319294, 13130522, 7601336
   Rhea 24006; KEGG R01178

4. crotonyl-CoA hydratase;(S)-3-hydroxybutanoyl-CoA hydratase;crotonase;(S)-3-hydroxybutanoyl-CoA hydro-lyase (crotonoyl-CoA-forming);3-hydroxybutyryl-CoA dehydratase, EC 4.2.1.150
   (S)-3-hydroxybutanoyl-CoA <=> crotonyl-CoA + H2O  (system)
   Genes: WP_003502772.1 or WP_003502784.1 or WP_003504631.1 or WP_044911157.1
   Rhea 26561; KEGG R03026

5. pyruvate synthase;pyruvate:ferredoxin oxidoreductase;pyruvate ferredoxin oxidoreductase;pyruvate-ferredoxin oxidoreductase, EC 1.2.7.1
   CoA + 2 Oxidized-ferredoxins + pyruvate <=> acetyl-CoA + CO2 + H+ + 2 Reduced-ferredoxins  (system)
   Genes: WP_004462355.1
   Rhea 12768; KEGG R01196

6. acetyl-CoA C-acetyltransferase;acetoacetyl-CoA thiolase;acetyl-CoA acetyltransferase;acetoacetyl-CoA beta-ketothiolase, EC 2.3.1.9
   2 acetyl-CoA <=> acetoacetyl-CoA + CoA  (system)
   Genes: WP_003498172.1 or WP_003502782.1
   Rhea 21039; KEGG R00238

7. (S)-3-hydroxybutyryl-CoA dehydrogenase;hydroxybutyryl-coA dehydrogenase;(S)-3-hydroxybutanoyl-CoA dehydrogeanse, EC 1.1.1.35
   NAD+ + (S)-3-hydroxybutanoyl-CoA <=> acetoacetyl-CoA + NADH + H+  (system)
   Genes: WP_003498170.1 or WP_003502786.1
   Rhea 30802; KEGG R01975

Subsystem: pyruvate fermentation to butanol I